One subsystem of Escherichia coli str. K-12 substr. MG1655 (brsynth/galaxytools), a genome-scale metabolic model of Escherichia coli str. K-12 substr. MG1655: 52 reactions and 103 genes.

reaction | equation | compartment | EC | gene rule | PMID
Glycerol-3-phosphate dehydrogenase (ubiquinone-8) | Glycerol 3-phosphate + Ubiquinone-8 → Dihydroxyacetone phosphate + Ubiquinol-8 | cytosol | - | (glpB [b2242] and glpC [b2243] and glpA [b2241]) or glpD [b3426] | -
Gamma-butyrobetainyl-CoA: carnitine CoA transferase | Gamma-butyrobetainyl-CoA + L-Carnitine ⇌ L-Carnitinyl-CoA + Gamma-butyrobetaine | cytosol | 2.8.3.21 | caiB [b0038] | -
Crotonobetainyl-CoA: carnitine CoA transferase | L-Carnitine + Crotonobetainyl-CoA ⇌ L-Carnitinyl-CoA + Crotonobetaine | cytosol | 2.8.3.21 | caiB [b0038] | -
Carnityl-CoA dehydratse | L-Carnitinyl-CoA ⇌ Crotonobetainyl-CoA + H2O | cytosol | 4.2.1.149 | caiD [b0036] | -
Carnitine-CoA racemase | L-Carnitinyl-CoA ⇌ D-carnitinyl-CoA | cytosol | 5.1.1.- | caiD [b0036] | -
Crotonobetaine-CoA Ligase | ATP + CoA + Crotonobetaine → ADP + Crotonobetainyl-CoA + Phosphate | cytosol | - | caiC [b0037] | -
Thioredoxin reductase (NADPH) | H+ + NADPH + Oxidized thioredoxin → NADP+ + Reduced thioredoxin | cytosol | 1.6.4.5, 1.8.1.9 | (trxB [b0888] and trxA [b3781]) or (trxC [b2582] and trxB [b0888]) | -
NAD transhydrogenase | NAD+ + NADPH → NADH + NADP+ | cytosol | 1.6.1.1, 1.6.1.2, 1.6.1.3 | sthA [b3962] | -
NADH dehydrogenase (ubiquinone-8 ) | H+ + NADH + Ubiquinone-8 → NAD+ + Ubiquinol-8 | cytosol | - | yieF [b3713] or ndh [b1109] or kefF [b0046] or wrbA [b1004] | -
NAD(P) transhydrogenase (periplasm) | 2 H+ [periplasm] + NADH [cytosol] + NADP+ [cytosol] → 2 H+ [cytosol] + NAD+ [cytosol] + NADPH [cytosol] | several | 1.6.1.1 | pntB [b1602] and pntA [b1603] | -
Cytochrome oxidase bd (ubiquinol-8: 2 protons) (periplasm) | 2 H+ [cytosol] + 0.5 O2 [cytosol] + Ubiquinol-8 [cytosol] → H2O [cytosol] + 2 H+ [periplasm] + Ubiquinone-8 [cytosol] | several | - | (appC [b0978] and appB [b0979]) or (cydA [b0733] and cydB [b0734] and cydX [b4515]) | -
ATP synthase (four protons for one ATP) (periplasm) | ADP [cytosol] + 4 H+ [periplasm] + Phosphate [cytosol] ⇌ ATP [cytosol] + H2O [cytosol] + 3 H+ [cytosol] | several | 3.6.3.14 | (atpA [b3734] and atpG [b3733] and atpC [b3731] and atpH [b3735] and atpD [b3732] and atpI [b3739] and atpE [b3737] and atpB [b3738] and atpF [b3736]) or (atpD [b3732] and atpH [b3735] and atpC [b3731] and atpG [b3733] and atpA [b3734] and atpE [b3737] and atpB [b3738] and atpF [b3736]) | -
Glucose dehydrogenase (ubiquinone-8 as acceptor) (periplasm) | D-Glucose [periplasm] + H2O [periplasm] + Ubiquinone-8 [cytosol] → D-Gluconate [periplasm] + H+ [periplasm] + Ubiquinol-8 [cytosol] | several | - | gcd [b0124] or yliI [b0837] | -
Polyphosphate kinase | ATP + Diphosphate → ADP + Inorganic triphosphate | cytosol | - | ppk [b2501] | -
L-Lactate dehydrogenase (ubiquinone) | L-Lactate + Ubiquinone-8 → Pyruvate + Ubiquinol-8 | cytosol | 1.1.2.3 | (ykgE [b0306] and ykgG [b0308] and ykgF [b0307]) or lldD [b3605] | -
Pyruvate oxidase | H2O + Pyruvate + Ubiquinone-8 → Acetate + CO2 + Ubiquinol-8 | cytosol | - | poxB [b0871] | -
NADPH Quinone Reductase (Ubiquinone-8) | H+ + NADPH + Ubiquinone-8 → NADP+ + Ubiquinol-8 | cytosol | - | mdaB [b3028] | -
Polyphosphate kinase | ATP + Phosphate → ADP + Diphosphate | cytosol | - | ppk [b2501] | -
Nitrate reductase (Ubiquinol-8) (periplasm) | 2 H+ [cytosol] + Nitrate [cytosol] + Ubiquinol-8 [cytosol] → H2O [cytosol] + 2 H+ [periplasm] + Nitrite [cytosol] + Ubiquinone-8 [cytosol] | several | - | (narW [b1466] and narY [b1467] and narZ [b1468] and narV [b1465]) or (narJ [b1226] and narG [b1224] and narI [b1227] and narH [b1225]) | -
Nitrite Reductase (NADH) | 5 H+ + 3 NADH + Nitrite → 2 H2O + 3 NAD+ + Ammonium | cytosol | 1.7.1.15, 1.7.1.4 | nirD [b3366] and nirB [b3365] | -
D-lactate dehydrogenase | D-Lactate + Ubiquinone-8 → Pyruvate + Ubiquinol-8 | cytosol | - | dld [b2133] | -
Quinol monooxygenase (Ubiquinol-8) | 2 O2 + Ubiquinol-8 → 2 H+ + 2 Superoxide anion + Ubiquinone-8 | cytosol | - | ygiN [b3029] | -
Hydrogenase (ubiquinone-8: 2 protons) (periplasm) | Hydrogen [cytosol] + 2 H+ [cytosol] + Ubiquinone-8 [cytosol] → 2 H+ [periplasm] + Ubiquinol-8 [cytosol] | several | - | (hybA [b2996] and hybC [b2994] and hybO [b2997] and hybB [b2995]) or (hyaC [b0974] and hyaB [b0973] and hyaA [b0972]) or (hycE [b2721] and hycB [b2724] and hycD [b2722] and hycC [b2723] and hycF [b2720] and hycG [b2719]) | -
Cytochrome oxidase bo3 (ubiquinol-8: 4 protons) (periplasm) | 4 H+ [cytosol] + 0.5 O2 [cytosol] + Ubiquinol-8 [cytosol] → H2O [cytosol] + 4 H+ [periplasm] + Ubiquinone-8 [cytosol] | several | - | cyoD [b0429] and cyoA [b0432] and cyoB [b0431] and cyoC [b0430] | -
Succinate dehydrogenase (irreversible) | Ubiquinone-8 + Succinate → Fumarate + Ubiquinol-8 | cytosol | - | sdhA [b0723] and sdhC [b0721] and sdhD [b0722] and sdhB [b0724] | -
NADH dehydrogenase (ubiquinone-8 & 3 protons) (periplasm) | 4 H+ [cytosol] + NADH [cytosol] + Ubiquinone-8 [cytosol] → 3 H+ [periplasm] + NAD+ [cytosol] + Ubiquinol-8 [cytosol] | several | 1.6.5.3 | nuoJ [b2280] and nuoI [b2281] and nuoB [b2287] and nuoA [b2288] and nuoH [b2282] and nuoM [b2277] and nuoK [b2279] and nuoF [b2284] and nuoL [b2278] and nuoN [b2276] and nuoG [b2283] and nuoC [b2286] and nuoE [b2285] | -
D-Carnitine-CoA Ligase | ATP + CoA + D-Carnitine → ADP + D-carnitinyl-CoA + Phosphate | cytosol | - | caiC [b0037] | -
Carnitine-CoA Ligase | ATP + CoA + L-Carnitine → ADP + L-Carnitinyl-CoA + Phosphate | cytosol | - | caiC [b0037] | -
Formate dehydrogenase (quinone-8) (periplasm) | Formate [periplasm] + 2 H+ [cytosol] + Ubiquinone-8 [cytosol] → CO2 [periplasm] + H+ [periplasm] + Ubiquinol-8 [cytosol] | several | - | (fdoG [b3894] and fdoH [b3893] and fdoI [b3892]) or (fdnI [b1476] and fdnG [b1474] and fdnH [b1475]) | -
Glycerol-3-phosphate dehydrogenase (demethylmenaquinone-8) | 2-Demethylmenaquinone 8 + Glycerol 3-phosphate → 2-Demethylmenaquinol 8 + Dihydroxyacetone phosphate | cytosol | 1.1.99.5 | glpB [b2242] and glpC [b2243] and glpA [b2241] | -
Dimethyl sulfoxide reductase (Demethylmenaquinol 8) | 2-Demethylmenaquinol 8 + Dimethyl sulfoxide → 2-Demethylmenaquinone 8 + Dimethyl sulfide + H2O | cytosol | - | dmsC [b0896] and dmsB [b0895] and dmsA [b0894] | -
NADH dehydrogenase (demethylmenaquinone-8 & 0 protons) | 2-Demethylmenaquinone 8 + H+ + NADH → 2-Demethylmenaquinol 8 + NAD+ | cytosol | - | kefF [b0046] or ndh [b1109] or wrbA [b1004] or yieF [b3713] | -
Trimethylamine N-oxide reductase (demethylmenaquinol 8) | 2-Demethylmenaquinol 8 + H+ + Trimethylamine N-oxide → 2-Demethylmenaquinone 8 + H2O + Trimethylamine | cytosol | - | dmsC [b0896] and dmsB [b0895] and dmsA [b0894] | -
NADPH Quinone Reductase (2-Demethylmenaquinone-8) | 2-Demethylmenaquinone 8 + H+ + NADPH → 2-Demethylmenaquinol 8 + NADP+ | cytosol | - | mdaB [b3028] | -
Trimethylamine N-oxide reductase (demethylmenaquinol 8) (periplasm) | 2-Demethylmenaquinol 8 [cytosol] + H+ [periplasm] + Trimethylamine N-oxide [periplasm] → 2-Demethylmenaquinone 8 [cytosol] + H2O [periplasm] + Trimethylamine [periplasm] | several | - | (torA [b0997] and torC [b0996]) or (torZ [b1872] and torY [b1873]) | -
Hydrogenase (Demethylmenaquinone-8: 2 protons) (periplasm) | 2-Demethylmenaquinone 8 [cytosol] + Hydrogen [cytosol] + 2 H+ [cytosol] → 2-Demethylmenaquinol 8 [cytosol] + 2 H+ [periplasm] | several | 1.18.99.1 | (hyaC [b0974] and hyaB [b0973] and hyaA [b0972]) or (hybA [b2996] and hybC [b2994] and hybO [b2997] and hybB [b2995]) | -
Dimethyl sulfoxide reductase (Demethylmenaquinol 8) (periplasm) | 2-Demethylmenaquinol 8 [cytosol] + Dimethyl sulfoxide [periplasm] → 2-Demethylmenaquinone 8 [cytosol] + Dimethyl sulfide [periplasm] + H2O [periplasm] | several | - | torZ [b1872] and torY [b1873] | -
NADH dehydrogenase (demethylmenaquinone-8 & 3 protons) (periplasm) | 2-Demethylmenaquinone 8 [cytosol] + 4 H+ [cytosol] + NADH [cytosol] → 2-Demethylmenaquinol 8 [cytosol] + 3 H+ [periplasm] + NAD+ [cytosol] | several | 1.6.5.3 | nuoJ [b2280] and nuoI [b2281] and nuoB [b2287] and nuoA [b2288] and nuoH [b2282] and nuoM [b2277] and nuoK [b2279] and nuoF [b2284] and nuoL [b2278] and nuoN [b2276] and nuoG [b2283] and nuoC [b2286] and nuoE [b2285] | -
NADH dehydrogenase (menaquinone-8 & 0 protons) | H+ + Menaquinone 8 + NADH → Menaquinol 8 + NAD+ | cytosol | - | kefF [b0046] or ndh [b1109] or yieF [b3713] or wrbA [b1004] | -
Dimethyl sulfoxide reductase (Menaquinol 8) | Dimethyl sulfoxide + Menaquinol 8 → Dimethyl sulfide + H2O + Menaquinone 8 | cytosol | - | (ynfF [b1588] and ynfG [b1589] and ynfH [b1590] and ynfE [b1587]) or (dmsC [b0896] and dmsB [b0895] and dmsA [b0894]) | -
Glycerol-3-phosphate dehydrogenase (menaquinone-8) | Glycerol 3-phosphate + Menaquinone 8 → Dihydroxyacetone phosphate + Menaquinol 8 | cytosol | - | glpB [b2242] and glpC [b2243] and glpA [b2241] | -
Trimethylamine N-oxide reductase (menaquinol 8) | H+ + Menaquinol 8 + Trimethylamine N-oxide → H2O + Menaquinone 8 + Trimethylamine | cytosol | - | (dmsC [b0896] and dmsB [b0895] and dmsA [b0894]) or (ynfF [b1588] and ynfG [b1589] and ynfH [b1590] and ynfE [b1587]) | -
Hydrogenase (menaquinone8: 2 protons) (periplasm) | Hydrogen [cytosol] + 2 H+ [cytosol] + Menaquinone 8 [cytosol] → 2 H+ [periplasm] + Menaquinol 8 [cytosol] | several | - | (hyaC [b0974] and hyaB [b0973] and hyaA [b0972]) or (hybA [b2996] and hybC [b2994] and hybO [b2997] and hybB [b2995]) | -
Nitrate reductase (Menaquinol-8) (periplasm) | 2 H+ [cytosol] + Menaquinol 8 [cytosol] + Nitrate [cytosol] → H2O [cytosol] + 2 H+ [periplasm] + Menaquinone 8 [cytosol] + Nitrite [cytosol] | several | - | (narW [b1466] and narY [b1467] and narZ [b1468] and narV [b1465]) or (narJ [b1226] and narG [b1224] and narI [b1227] and narH [b1225]) | -
L-Lactate dehydrogenase (menaquinone) | L-Lactate + Menaquinone 8 → Menaquinol 8 + Pyruvate | cytosol | 1.1.2.3 | (ykgG [b0308] and ykgE [b0306] and ykgF [b0307]) or lldD [b3605] | -
Trimethylamine N-oxide reductase (menaquinol 8) (periplasm) | H+ [periplasm] + Menaquinol 8 [cytosol] + Trimethylamine N-oxide [periplasm] → H2O [periplasm] + Menaquinone 8 [cytosol] + Trimethylamine [periplasm] | several | - | (torA [b0997] and torC [b0996]) or (torZ [b1872] and torY [b1873]) | -
NADPH Quinone Reductase (Menaquinone-8) | H+ + Menaquinone 8 + NADPH → Menaquinol 8 + NADP+ | cytosol | - | mdaB [b3028] | -
Dimethyl sulfoxide reductase (Menaquinol 8) (periplasm) | Dimethyl sulfoxide [periplasm] + Menaquinol 8 [cytosol] → Dimethyl sulfide [periplasm] + H2O [periplasm] + Menaquinone 8 [cytosol] | several | - | torZ [b1872] and torY [b1873] | -
NADH dehydrogenase (menaquinone-8 & 3 protons) (periplasm) | 4 H+ [cytosol] + Menaquinone 8 [cytosol] + NADH [cytosol] → 3 H+ [periplasm] + Menaquinol 8 [cytosol] + NAD+ [cytosol] | several | 1.6.5.3 | nuoJ [b2280] and nuoI [b2281] and nuoB [b2287] and nuoA [b2288] and nuoH [b2282] and nuoM [b2277] and nuoK [b2279] and nuoF [b2284] and nuoL [b2278] and nuoN [b2276] and nuoG [b2283] and nuoC [b2286] and nuoE [b2285] | -
Cytochrome oxidase bd (menaquinol-8: 2 protons) (periplasm) | 2 H+ [cytosol] + Menaquinol 8 [cytosol] + 0.5 O2 [cytosol] → H2O [cytosol] + 2 H+ [periplasm] + Menaquinone 8 [cytosol] | several | - | appC [b0978] and appB [b0979] | -
Formate Dehydrogenase (menaquinone-8) (periplasm) | Formate [periplasm] + 2 H+ [cytosol] + Menaquinone 8 [cytosol] → CO2 [periplasm] + H+ [periplasm] + Menaquinol 8 [cytosol] | several | - | (fdnI [b1476] and fdnG [b1474] and fdnH [b1475]) or (fdoG [b3894] and fdoH [b3893] and fdoI [b3892]) | -
Quinol monooxygenase (menaquinol 8) | Menaquinol 8 + 2 O2 → 2 H+ + Menaquinone 8 + 2 Superoxide anion | cytosol | - | ygiN [b3029] | -

Subsystem: Oxidative Phosphorylation